One subsystem of UTI89 (AuReMe/MeneVal), a genome-scale metabolic model of an organism or community that the file does not name: 6 reactions and 4 genes.

1. pyridoxamine kinase
   ATP + pyridoxine -> H+ + ADP + pyridoxine 5'-phosphate  (cytosol)
   Genes: (UTI89_C1827) or (UTI89_C2752)

2. pyridoxamine 5'-phosphate oxidase
   dioxygen + pyridoxine 5'-phosphate -> hydrogen peroxide + pyridoxal 5'-phosphate  (cytosol)
   Genes: UTI89_C1829

3. pyridoxal-5'-phosphate phosphohydrolase
   pyridoxal 5'-phosphate + H2O -> pyridoxal + phosphate  (cytosol)
   Genes: UTI89_C0474

4. pyridoxamine kinase
   pyridoxal + ATP -> pyridoxal 5'-phosphate + H+ + ADP  (cytosol)
   Genes: (UTI89_C1827) or (UTI89_C2752)

5. pyridoxamine kinase
   pyridoxamine + ATP -> pyridoxamine 5'-phosphate + H+ + ADP  (cytosol)
   Genes: (UTI89_C1827) or (UTI89_C2752)

6. pyridoxamine 5'-phosphate oxidase
   dioxygen + H2O + pyridoxamine 5'-phosphate -> ammonium + hydrogen peroxide + pyridoxal 5'-phosphate  (cytosol)
   Genes: UTI89_C1829

Subsystem: pyridoxal 5'-phosphate salvage II (plants)